ecModel_batch (SysBioChalmers/workshops): Reactions with no subsystem (part 8 of 20)
Organism: Saccharomyces cerevisiae S288C
4168 reactions and 1104 genes.

reaction | equation | compartment | EC | gene rule | PMID
r_0749No2: MIPC synthase (No2) | 3.9179e-06 prot_P35206 [cytoplasm] + 3.9179e-06 prot_P33300 [cytoplasm] + pmet_r_0749 [Golgi] => GDP [Golgi] + mannosylinositol phosphorylceramide B' (C24) [Golgi] | several | - | CSG2 and SUR1 | -
arm_r_0750: MIPC synthase (arm) | GDP-alpha-D-mannose + inositol-P-ceramide B' (C26) => pmet_r_0750 | Golgi | - | (CSG2 and CSH1) or (CSG2 and SUR1) | -
r_0750No1: MIPC synthase (No1) | 0.0029869 prot_P35206 [cytoplasm] + 0.0029869 prot_P38287 [cytoplasm] + pmet_r_0750 [Golgi] => GDP [Golgi] + mannosylinositol phosphorylceramide B' (C26) [Golgi] | several | - | CSG2 and CSH1 | -
r_1510: mannosylinositol phosphorylceramide B' (C26) [Golgi] SLIME rxn | mannosylinositol phosphorylceramide B' (C26) [Golgi] => 1.10046 mannosylinositol phosphorylceramide backbone [Golgi] + 0.284483 C18:0 chain [cytoplasm] + 0.396698 C26:0 chain [cytoplasm] | several | - | - | -
r_1944: MIPC transport | mannosylinositol phosphorylceramide B' (C26) [Golgi] => mannosylinositol phosphorylceramide B' (C26) [endoplasmic reticulum] | several | - | - | -
r_1944_REV: MIPC transport (reversible) | mannosylinositol phosphorylceramide B' (C26) [endoplasmic reticulum] => mannosylinositol phosphorylceramide B' (C26) [Golgi] | several | - | - | -
r_3372No1: inositolphosphotransferase (PI (1-16:0, 2-16:1) MIPC-B' (C26)) (No1) | mannosylinositol phosphorylceramide B' (C26) [Golgi] + 1-phosphatidyl-1D-myo-inositol (1-16:0, 2-16:1) [Golgi membrane] + 2.8144e-07 prot_P38954 [cytoplasm] => inositol phosphomannosylinositol phosphoceramide B' (C26) [Golgi] + diglyceride (1-16:0, 2-16:1) [Golgi membrane] | several | - | IPT1 | -
r_1482: inositol phosphomannosylinositol phosphoceramide B' (C26) [Golgi] SLIME rxn | inositol phosphomannosylinositol phosphoceramide B' (C26) [Golgi] => 1.34258 inositol phosphomannosylinositol phosphoceramide backbone [Golgi] + 0.284483 C18:0 chain [cytoplasm] + 0.396698 C26:0 chain [cytoplasm] | several | - | - | -
r_1927: M(IP)2C transport | inositol phosphomannosylinositol phosphoceramide B' (C26) [Golgi] => inositol phosphomannosylinositol phosphoceramide B' (C26) [endoplasmic reticulum] | several | - | - | -
r_1927_REV: M(IP)2C transport (reversible) | inositol phosphomannosylinositol phosphoceramide B' (C26) [endoplasmic reticulum] => inositol phosphomannosylinositol phosphoceramide B' (C26) [Golgi] | several | - | - | -
r_3373No1: inositolphosphotransferase (PI (1-16:1, 2-16:1) MIPC-B' (C26)) (No1) | mannosylinositol phosphorylceramide B' (C26) [Golgi] + 1-phosphatidyl-1D-myo-inositol (1-16:1, 2-16:1) [Golgi membrane] + 2.8144e-07 prot_P38954 [cytoplasm] => inositol phosphomannosylinositol phosphoceramide B' (C26) [Golgi] + diglyceride (1-16:1, 2-16:1) [Golgi membrane] | several | - | IPT1 | -
r_3374No1: inositolphosphotransferase (PI (1-18:0, 2-16:1) MIPC-B' (C26)) (No1) | mannosylinositol phosphorylceramide B' (C26) [Golgi] + 1-phosphatidyl-1D-myo-inositol (1-18:0, 2-16:1) [Golgi membrane] + 2.8144e-07 prot_P38954 [cytoplasm] => inositol phosphomannosylinositol phosphoceramide B' (C26) [Golgi] + diglyceride (1-18:0, 2-16:1) [Golgi membrane] | several | - | IPT1 | -
r_3375No1: inositolphosphotransferase (PI (1-18:1, 2-16:1) MIPC-B' (C26)) (No1) | mannosylinositol phosphorylceramide B' (C26) [Golgi] + 1-phosphatidyl-1D-myo-inositol (1-18:1, 2-16:1) [Golgi membrane] + 2.8144e-07 prot_P38954 [cytoplasm] => inositol phosphomannosylinositol phosphoceramide B' (C26) [Golgi] + diglyceride (1-18:1, 2-16:1) [Golgi membrane] | several | - | IPT1 | -
r_3376No1: inositolphosphotransferase (PI (1-16:0, 2-18:1) MIPC-B' (C26)) (No1) | mannosylinositol phosphorylceramide B' (C26) [Golgi] + 1-phosphatidyl-1D-myo-inositol (1-16:0, 2-18:1) [Golgi membrane] + 2.8144e-07 prot_P38954 [cytoplasm] => inositol phosphomannosylinositol phosphoceramide B' (C26) [Golgi] + diglyceride (1-16:0, 2-18:1) [Golgi membrane] | several | - | IPT1 | -
r_3377No1: inositolphosphotransferase (PI (1-16:1, 2-18:1) MIPC-B' (C26)) (No1) | mannosylinositol phosphorylceramide B' (C26) [Golgi] + 1-phosphatidyl-1D-myo-inositol (1-16:1, 2-18:1) [Golgi membrane] + 2.8144e-07 prot_P38954 [cytoplasm] => inositol phosphomannosylinositol phosphoceramide B' (C26) [Golgi] + diglyceride (1-16:1, 2-18:1) [Golgi membrane] | several | - | IPT1 | -
r_3378No1: inositolphosphotransferase (PI (1-18:0, 2-18:1) MIPC-B' (C26)) (No1) | mannosylinositol phosphorylceramide B' (C26) [Golgi] + 1-phosphatidyl-1D-myo-inositol (1-18:0, 2-18:1) [Golgi membrane] + 2.8144e-07 prot_P38954 [cytoplasm] => inositol phosphomannosylinositol phosphoceramide B' (C26) [Golgi] + diglyceride (1-18:0, 2-18:1) [Golgi membrane] | several | - | IPT1 | -
r_3379No1: inositolphosphotransferase (PI (1-18:1, 2-18:1) MIPC-B' (C26)) (No1) | mannosylinositol phosphorylceramide B' (C26) [Golgi] + 1-phosphatidyl-1D-myo-inositol (1-18:1, 2-18:1) [Golgi membrane] + 2.8144e-07 prot_P38954 [cytoplasm] => inositol phosphomannosylinositol phosphoceramide B' (C26) [Golgi] + diglyceride (1-18:1, 2-18:1) [Golgi membrane] | several | - | IPT1 | -
r_0750No2: MIPC synthase (No2) | 3.9179e-06 prot_P35206 [cytoplasm] + 3.9179e-06 prot_P33300 [cytoplasm] + pmet_r_0750 [Golgi] => GDP [Golgi] + mannosylinositol phosphorylceramide B' (C26) [Golgi] | several | - | CSG2 and SUR1 | -
arm_r_0751: MIPC synthase (arm) | GDP-alpha-D-mannose + inositol-P-ceramide B (C24) => pmet_r_0751 | Golgi | - | (CSG2 and CSH1) or (CSG2 and SUR1) | -
r_0751No1: MIPC synthase (No1) | 0.0029869 prot_P35206 [cytoplasm] + 0.0029869 prot_P38287 [cytoplasm] + pmet_r_0751 [Golgi] => GDP [Golgi] + mannosylinositol phosphorylceramide B (C24) [Golgi] | several | - | CSG2 and CSH1 | -
r_1515: mannosylinositol phosphorylceramide B (C24) [Golgi] SLIME rxn | mannosylinositol phosphorylceramide B (C24) [Golgi] => 1.07241 mannosylinositol phosphorylceramide backbone [Golgi] + 0.284483 C18:0 chain [cytoplasm] + 0.368644 C24:0 chain [cytoplasm] | several | - | - | -
r_1938: MIPC transport | mannosylinositol phosphorylceramide B (C24) [Golgi] => mannosylinositol phosphorylceramide B (C24) [endoplasmic reticulum] | several | - | - | -
r_1938_REV: MIPC transport (reversible) | mannosylinositol phosphorylceramide B (C24) [endoplasmic reticulum] => mannosylinositol phosphorylceramide B (C24) [Golgi] | several | - | - | -
r_3380No1: inositolphosphotransferase (PI (1-16:0, 2-16:1) MIPC-B (C24)) (No1) | mannosylinositol phosphorylceramide B (C24) [Golgi] + 1-phosphatidyl-1D-myo-inositol (1-16:0, 2-16:1) [Golgi membrane] + 2.8144e-07 prot_P38954 [cytoplasm] => inositol phosphomannosylinositol phosphoceramide B (C24) [Golgi] + diglyceride (1-16:0, 2-16:1) [Golgi membrane] | several | - | IPT1 | -
r_1483: inositol phosphomannosylinositol phosphoceramide B (C24) [Golgi] SLIME rxn | inositol phosphomannosylinositol phosphoceramide B (C24) [Golgi] => 1.31453 inositol phosphomannosylinositol phosphoceramide backbone [Golgi] + 0.284483 C18:0 chain [cytoplasm] + 0.368644 C24:0 chain [cytoplasm] | several | - | - | -
r_1921: M(IP)2C transport | inositol phosphomannosylinositol phosphoceramide B (C24) [Golgi] => inositol phosphomannosylinositol phosphoceramide B (C24) [endoplasmic reticulum] | several | - | - | -
r_1921_REV: M(IP)2C transport (reversible) | inositol phosphomannosylinositol phosphoceramide B (C24) [endoplasmic reticulum] => inositol phosphomannosylinositol phosphoceramide B (C24) [Golgi] | several | - | - | -
r_3381No1: inositolphosphotransferase (PI (1-16:1, 2-16:1) MIPC-B (C24)) (No1) | mannosylinositol phosphorylceramide B (C24) [Golgi] + 1-phosphatidyl-1D-myo-inositol (1-16:1, 2-16:1) [Golgi membrane] + 2.8144e-07 prot_P38954 [cytoplasm] => inositol phosphomannosylinositol phosphoceramide B (C24) [Golgi] + diglyceride (1-16:1, 2-16:1) [Golgi membrane] | several | - | IPT1 | -
r_3382No1: inositolphosphotransferase (PI (1-18:0, 2-16:1) MIPC-B (C24)) (No1) | mannosylinositol phosphorylceramide B (C24) [Golgi] + 1-phosphatidyl-1D-myo-inositol (1-18:0, 2-16:1) [Golgi membrane] + 2.8144e-07 prot_P38954 [cytoplasm] => inositol phosphomannosylinositol phosphoceramide B (C24) [Golgi] + diglyceride (1-18:0, 2-16:1) [Golgi membrane] | several | - | IPT1 | -
r_3383No1: inositolphosphotransferase (PI (1-18:1, 2-16:1) MIPC-B (C24)) (No1) | mannosylinositol phosphorylceramide B (C24) [Golgi] + 1-phosphatidyl-1D-myo-inositol (1-18:1, 2-16:1) [Golgi membrane] + 2.8144e-07 prot_P38954 [cytoplasm] => inositol phosphomannosylinositol phosphoceramide B (C24) [Golgi] + diglyceride (1-18:1, 2-16:1) [Golgi membrane] | several | - | IPT1 | -
r_3384No1: inositolphosphotransferase (PI (1-16:0, 2-18:1) MIPC-B (C24)) (No1) | mannosylinositol phosphorylceramide B (C24) [Golgi] + 1-phosphatidyl-1D-myo-inositol (1-16:0, 2-18:1) [Golgi membrane] + 2.8144e-07 prot_P38954 [cytoplasm] => inositol phosphomannosylinositol phosphoceramide B (C24) [Golgi] + diglyceride (1-16:0, 2-18:1) [Golgi membrane] | several | - | IPT1 | -
r_3385No1: inositolphosphotransferase (PI (1-16:1, 2-18:1) MIPC-B (C24)) (No1) | mannosylinositol phosphorylceramide B (C24) [Golgi] + 1-phosphatidyl-1D-myo-inositol (1-16:1, 2-18:1) [Golgi membrane] + 2.8144e-07 prot_P38954 [cytoplasm] => inositol phosphomannosylinositol phosphoceramide B (C24) [Golgi] + diglyceride (1-16:1, 2-18:1) [Golgi membrane] | several | - | IPT1 | -
r_3386No1: inositolphosphotransferase (PI (1-18:0, 2-18:1) MIPC-B (C24)) (No1) | mannosylinositol phosphorylceramide B (C24) [Golgi] + 1-phosphatidyl-1D-myo-inositol (1-18:0, 2-18:1) [Golgi membrane] + 2.8144e-07 prot_P38954 [cytoplasm] => inositol phosphomannosylinositol phosphoceramide B (C24) [Golgi] + diglyceride (1-18:0, 2-18:1) [Golgi membrane] | several | - | IPT1 | -
r_3387No1: inositolphosphotransferase (PI (1-18:1, 2-18:1) MIPC-B (C24)) (No1) | mannosylinositol phosphorylceramide B (C24) [Golgi] + 1-phosphatidyl-1D-myo-inositol (1-18:1, 2-18:1) [Golgi membrane] + 2.8144e-07 prot_P38954 [cytoplasm] => inositol phosphomannosylinositol phosphoceramide B (C24) [Golgi] + diglyceride (1-18:1, 2-18:1) [Golgi membrane] | several | - | IPT1 | -
r_0751No2: MIPC synthase (No2) | 3.9179e-06 prot_P35206 [cytoplasm] + 3.9179e-06 prot_P33300 [cytoplasm] + pmet_r_0751 [Golgi] => GDP [Golgi] + mannosylinositol phosphorylceramide B (C24) [Golgi] | several | - | CSG2 and SUR1 | -
arm_r_0752: MIPC synthase (arm) | GDP-alpha-D-mannose + inositol-P-ceramide B (C26) => pmet_r_0752 | Golgi | - | (CSG2 and CSH1) or (CSG2 and SUR1) | -
r_0752No1: MIPC synthase (No1) | 0.0029869 prot_P35206 [cytoplasm] + 0.0029869 prot_P38287 [cytoplasm] + pmet_r_0752 [Golgi] => GDP [Golgi] + mannosylinositol phosphorylceramide B (C26) [Golgi] | several | - | CSG2 and CSH1 | -
r_1516: mannosylinositol phosphorylceramide B (C26) [Golgi] SLIME rxn | mannosylinositol phosphorylceramide B (C26) [Golgi] => 1.10046 mannosylinositol phosphorylceramide backbone [Golgi] + 0.284483 C18:0 chain [cytoplasm] + 0.396698 C26:0 chain [cytoplasm] | several | - | - | -
r_1943: MIPC transport | mannosylinositol phosphorylceramide B (C26) [Golgi] => mannosylinositol phosphorylceramide B (C26) [endoplasmic reticulum] | several | - | - | -
r_1943_REV: MIPC transport (reversible) | mannosylinositol phosphorylceramide B (C26) [endoplasmic reticulum] => mannosylinositol phosphorylceramide B (C26) [Golgi] | several | - | - | -
r_3388No1: inositolphosphotransferase (PI (1-16:0, 2-16:1) MIPC-B (C26)) (No1) | mannosylinositol phosphorylceramide B (C26) [Golgi] + 1-phosphatidyl-1D-myo-inositol (1-16:0, 2-16:1) [Golgi membrane] + 2.8144e-07 prot_P38954 [cytoplasm] => inositol phosphomannosylinositol phosphoceramide B (C26) [Golgi] + diglyceride (1-16:0, 2-16:1) [Golgi membrane] | several | - | IPT1 | -
r_1484: inositol phosphomannosylinositol phosphoceramide B (C26) [Golgi] SLIME rxn | inositol phosphomannosylinositol phosphoceramide B (C26) [Golgi] => 1.34258 inositol phosphomannosylinositol phosphoceramide backbone [Golgi] + 0.284483 C18:0 chain [cytoplasm] + 0.396698 C26:0 chain [cytoplasm] | several | - | - | -
r_1926: M(IP)2C transport | inositol phosphomannosylinositol phosphoceramide B (C26) [Golgi] => inositol phosphomannosylinositol phosphoceramide B (C26) [endoplasmic reticulum] | several | - | - | -
r_1926_REV: M(IP)2C transport (reversible) | inositol phosphomannosylinositol phosphoceramide B (C26) [endoplasmic reticulum] => inositol phosphomannosylinositol phosphoceramide B (C26) [Golgi] | several | - | - | -
r_3389No1: inositolphosphotransferase (PI (1-16:1, 2-16:1) MIPC-B (C26)) (No1) | mannosylinositol phosphorylceramide B (C26) [Golgi] + 1-phosphatidyl-1D-myo-inositol (1-16:1, 2-16:1) [Golgi membrane] + 2.8144e-07 prot_P38954 [cytoplasm] => inositol phosphomannosylinositol phosphoceramide B (C26) [Golgi] + diglyceride (1-16:1, 2-16:1) [Golgi membrane] | several | - | IPT1 | -
r_3390No1: inositolphosphotransferase (PI (1-18:0, 2-16:1) MIPC-B (C26)) (No1) | mannosylinositol phosphorylceramide B (C26) [Golgi] + 1-phosphatidyl-1D-myo-inositol (1-18:0, 2-16:1) [Golgi membrane] + 2.8144e-07 prot_P38954 [cytoplasm] => inositol phosphomannosylinositol phosphoceramide B (C26) [Golgi] + diglyceride (1-18:0, 2-16:1) [Golgi membrane] | several | - | IPT1 | -
r_3391No1: inositolphosphotransferase (PI (1-18:1, 2-16:1) MIPC-B (C26)) (No1) | mannosylinositol phosphorylceramide B (C26) [Golgi] + 1-phosphatidyl-1D-myo-inositol (1-18:1, 2-16:1) [Golgi membrane] + 2.8144e-07 prot_P38954 [cytoplasm] => inositol phosphomannosylinositol phosphoceramide B (C26) [Golgi] + diglyceride (1-18:1, 2-16:1) [Golgi membrane] | several | - | IPT1 | -
r_3392No1: inositolphosphotransferase (PI (1-16:0, 2-18:1) MIPC-B (C26)) (No1) | mannosylinositol phosphorylceramide B (C26) [Golgi] + 1-phosphatidyl-1D-myo-inositol (1-16:0, 2-18:1) [Golgi membrane] + 2.8144e-07 prot_P38954 [cytoplasm] => inositol phosphomannosylinositol phosphoceramide B (C26) [Golgi] + diglyceride (1-16:0, 2-18:1) [Golgi membrane] | several | - | IPT1 | -
r_3393No1: inositolphosphotransferase (PI (1-16:1, 2-18:1) MIPC-B (C26)) (No1) | mannosylinositol phosphorylceramide B (C26) [Golgi] + 1-phosphatidyl-1D-myo-inositol (1-16:1, 2-18:1) [Golgi membrane] + 2.8144e-07 prot_P38954 [cytoplasm] => inositol phosphomannosylinositol phosphoceramide B (C26) [Golgi] + diglyceride (1-16:1, 2-18:1) [Golgi membrane] | several | - | IPT1 | -
r_3394No1: inositolphosphotransferase (PI (1-18:0, 2-18:1) MIPC-B (C26)) (No1) | mannosylinositol phosphorylceramide B (C26) [Golgi] + 1-phosphatidyl-1D-myo-inositol (1-18:0, 2-18:1) [Golgi membrane] + 2.8144e-07 prot_P38954 [cytoplasm] => inositol phosphomannosylinositol phosphoceramide B (C26) [Golgi] + diglyceride (1-18:0, 2-18:1) [Golgi membrane] | several | - | IPT1 | -
r_3395No1: inositolphosphotransferase (PI (1-18:1, 2-18:1) MIPC-B (C26)) (No1) | mannosylinositol phosphorylceramide B (C26) [Golgi] + 1-phosphatidyl-1D-myo-inositol (1-18:1, 2-18:1) [Golgi membrane] + 2.8144e-07 prot_P38954 [cytoplasm] => inositol phosphomannosylinositol phosphoceramide B (C26) [Golgi] + diglyceride (1-18:1, 2-18:1) [Golgi membrane] | several | - | IPT1 | -
r_0752No2: MIPC synthase (No2) | 3.9179e-06 prot_P35206 [cytoplasm] + 3.9179e-06 prot_P33300 [cytoplasm] + pmet_r_0752 [Golgi] => GDP [Golgi] + mannosylinositol phosphorylceramide B (C26) [Golgi] | several | - | CSG2 and SUR1 | -
arm_r_0753: MIPC synthase (arm) | GDP-alpha-D-mannose + inositol-P-ceramide C (C24) => pmet_r_0753 | Golgi | - | (CSG2 and CSH1) or (CSG2 and SUR1) | -
r_0753No1: MIPC synthase (No1) | 0.0029869 prot_P35206 [cytoplasm] + 0.0029869 prot_P38287 [cytoplasm] + pmet_r_0753 [Golgi] => GDP [Golgi] + mannosylinositol phosphorylceramide C (C24) [Golgi] | several | - | CSG2 and CSH1 | -
r_1511: mannosylinositol phosphorylceramide C (C24) [Golgi] SLIME rxn | mannosylinositol phosphorylceramide C (C24) [Golgi] => 1.08841 mannosylinositol phosphorylceramide backbone [Golgi] + 0.284483 C18:0 chain [cytoplasm] + 0.368644 C24:0 chain [cytoplasm] | several | - | - | -
r_1940: MIPC transport | mannosylinositol phosphorylceramide C (C24) [Golgi] => mannosylinositol phosphorylceramide C (C24) [endoplasmic reticulum] | several | - | - | -
r_1940_REV: MIPC transport (reversible) | mannosylinositol phosphorylceramide C (C24) [endoplasmic reticulum] => mannosylinositol phosphorylceramide C (C24) [Golgi] | several | - | - | -
r_3396No1: inositolphosphotransferase (PI (1-16:0, 2-16:1) MIPC-C (C24)) (No1) | mannosylinositol phosphorylceramide C (C24) [Golgi] + 1-phosphatidyl-1D-myo-inositol (1-16:0, 2-16:1) [Golgi membrane] + 2.8144e-07 prot_P38954 [cytoplasm] => inositol phosphomannosylinositol phosphoceramide C (C24) [Golgi] + diglyceride (1-16:0, 2-16:1) [Golgi membrane] | several | - | IPT1 | -
r_1485: inositol phosphomannosylinositol phosphoceramide C (C24) [Golgi] SLIME rxn | inositol phosphomannosylinositol phosphoceramide C (C24) [Golgi] => 1.33053 inositol phosphomannosylinositol phosphoceramide backbone [Golgi] + 0.284483 C18:0 chain [cytoplasm] + 0.368644 C24:0 chain [cytoplasm] | several | - | - | -
r_1923: M(IP)2C transport | inositol phosphomannosylinositol phosphoceramide C (C24) [Golgi] => inositol phosphomannosylinositol phosphoceramide C (C24) [endoplasmic reticulum] | several | - | - | -
r_1923_REV: M(IP)2C transport (reversible) | inositol phosphomannosylinositol phosphoceramide C (C24) [endoplasmic reticulum] => inositol phosphomannosylinositol phosphoceramide C (C24) [Golgi] | several | - | - | -
r_3397No1: inositolphosphotransferase (PI (1-16:1, 2-16:1) MIPC-C (C24)) (No1) | mannosylinositol phosphorylceramide C (C24) [Golgi] + 1-phosphatidyl-1D-myo-inositol (1-16:1, 2-16:1) [Golgi membrane] + 2.8144e-07 prot_P38954 [cytoplasm] => inositol phosphomannosylinositol phosphoceramide C (C24) [Golgi] + diglyceride (1-16:1, 2-16:1) [Golgi membrane] | several | - | IPT1 | -
r_3398No1: inositolphosphotransferase (PI (1-18:0, 2-16:1) MIPC-C (C24)) (No1) | mannosylinositol phosphorylceramide C (C24) [Golgi] + 1-phosphatidyl-1D-myo-inositol (1-18:0, 2-16:1) [Golgi membrane] + 2.8144e-07 prot_P38954 [cytoplasm] => inositol phosphomannosylinositol phosphoceramide C (C24) [Golgi] + diglyceride (1-18:0, 2-16:1) [Golgi membrane] | several | - | IPT1 | -
r_3399No1: inositolphosphotransferase (PI (1-18:1, 2-16:1) MIPC-C (C24)) (No1) | mannosylinositol phosphorylceramide C (C24) [Golgi] + 1-phosphatidyl-1D-myo-inositol (1-18:1, 2-16:1) [Golgi membrane] + 2.8144e-07 prot_P38954 [cytoplasm] => inositol phosphomannosylinositol phosphoceramide C (C24) [Golgi] + diglyceride (1-18:1, 2-16:1) [Golgi membrane] | several | - | IPT1 | -
r_3400No1: inositolphosphotransferase (PI (1-16:0, 2-18:1) MIPC-C (C24)) (No1) | mannosylinositol phosphorylceramide C (C24) [Golgi] + 1-phosphatidyl-1D-myo-inositol (1-16:0, 2-18:1) [Golgi membrane] + 2.8144e-07 prot_P38954 [cytoplasm] => inositol phosphomannosylinositol phosphoceramide C (C24) [Golgi] + diglyceride (1-16:0, 2-18:1) [Golgi membrane] | several | - | IPT1 | -
r_3401No1: inositolphosphotransferase (PI (1-16:1, 2-18:1) MIPC-C (C24)) (No1) | mannosylinositol phosphorylceramide C (C24) [Golgi] + 1-phosphatidyl-1D-myo-inositol (1-16:1, 2-18:1) [Golgi membrane] + 2.8144e-07 prot_P38954 [cytoplasm] => inositol phosphomannosylinositol phosphoceramide C (C24) [Golgi] + diglyceride (1-16:1, 2-18:1) [Golgi membrane] | several | - | IPT1 | -
r_3402No1: inositolphosphotransferase (PI (1-18:0, 2-18:1) MIPC-C (C24)) (No1) | mannosylinositol phosphorylceramide C (C24) [Golgi] + 1-phosphatidyl-1D-myo-inositol (1-18:0, 2-18:1) [Golgi membrane] + 2.8144e-07 prot_P38954 [cytoplasm] => inositol phosphomannosylinositol phosphoceramide C (C24) [Golgi] + diglyceride (1-18:0, 2-18:1) [Golgi membrane] | several | - | IPT1 | -
r_3403No1: inositolphosphotransferase (PI (1-18:1, 2-18:1) MIPC-C (C24)) (No1) | mannosylinositol phosphorylceramide C (C24) [Golgi] + 1-phosphatidyl-1D-myo-inositol (1-18:1, 2-18:1) [Golgi membrane] + 2.8144e-07 prot_P38954 [cytoplasm] => inositol phosphomannosylinositol phosphoceramide C (C24) [Golgi] + diglyceride (1-18:1, 2-18:1) [Golgi membrane] | several | - | IPT1 | -
r_0753No2: MIPC synthase (No2) | 3.9179e-06 prot_P35206 [cytoplasm] + 3.9179e-06 prot_P33300 [cytoplasm] + pmet_r_0753 [Golgi] => GDP [Golgi] + mannosylinositol phosphorylceramide C (C24) [Golgi] | several | - | CSG2 and SUR1 | -
arm_r_0754: MIPC synthase (arm) | GDP-alpha-D-mannose + inositol-P-ceramide C (C26) => pmet_r_0754 | Golgi | - | (CSG2 and CSH1) or (CSG2 and SUR1) | -
r_0754No1: MIPC synthase (No1) | 0.0029869 prot_P35206 [cytoplasm] + 0.0029869 prot_P38287 [cytoplasm] + pmet_r_0754 [Golgi] => GDP [Golgi] + mannosylinositol phosphorylceramide C (C26) [Golgi] | several | - | CSG2 and CSH1 | -
r_1512: mannosylinositol phosphorylceramide C (C26) [Golgi] SLIME rxn | mannosylinositol phosphorylceramide C (C26) [Golgi] => 1.11646 mannosylinositol phosphorylceramide backbone [Golgi] + 0.284483 C18:0 chain [cytoplasm] + 0.396698 C26:0 chain [cytoplasm] | several | - | - | -
r_1945: MIPC transport | mannosylinositol phosphorylceramide C (C26) [Golgi] => mannosylinositol phosphorylceramide C (C26) [endoplasmic reticulum] | several | - | - | -
r_1945_REV: MIPC transport (reversible) | mannosylinositol phosphorylceramide C (C26) [endoplasmic reticulum] => mannosylinositol phosphorylceramide C (C26) [Golgi] | several | - | - | -
r_3404No1: inositolphosphotransferase (PI (1-16:0, 2-16:1) MIPC-C (C26)) (No1) | mannosylinositol phosphorylceramide C (C26) [Golgi] + 1-phosphatidyl-1D-myo-inositol (1-16:0, 2-16:1) [Golgi membrane] + 2.8144e-07 prot_P38954 [cytoplasm] => inositol phosphomannosylinositol phosphoceramide C (C26) [Golgi] + diglyceride (1-16:0, 2-16:1) [Golgi membrane] | several | - | IPT1 | -
r_1486: inositol phosphomannosylinositol phosphoceramide C (C26) [Golgi] SLIME rxn | inositol phosphomannosylinositol phosphoceramide C (C26) [Golgi] => 1.35858 inositol phosphomannosylinositol phosphoceramide backbone [Golgi] + 0.284483 C18:0 chain [cytoplasm] + 0.396698 C26:0 chain [cytoplasm] | several | - | - | -
r_1928: M(IP)2C transport | inositol phosphomannosylinositol phosphoceramide C (C26) [Golgi] => inositol phosphomannosylinositol phosphoceramide C (C26) [endoplasmic reticulum] | several | - | - | -
r_1928_REV: M(IP)2C transport (reversible) | inositol phosphomannosylinositol phosphoceramide C (C26) [endoplasmic reticulum] => inositol phosphomannosylinositol phosphoceramide C (C26) [Golgi] | several | - | - | -
r_3405No1: inositolphosphotransferase (PI (1-16:1, 2-16:1) MIPC-C (C26)) (No1) | mannosylinositol phosphorylceramide C (C26) [Golgi] + 1-phosphatidyl-1D-myo-inositol (1-16:1, 2-16:1) [Golgi membrane] + 2.8144e-07 prot_P38954 [cytoplasm] => inositol phosphomannosylinositol phosphoceramide C (C26) [Golgi] + diglyceride (1-16:1, 2-16:1) [Golgi membrane] | several | - | IPT1 | -
r_3406No1: inositolphosphotransferase (PI (1-18:0, 2-16:1) MIPC-C (C26)) (No1) | mannosylinositol phosphorylceramide C (C26) [Golgi] + 1-phosphatidyl-1D-myo-inositol (1-18:0, 2-16:1) [Golgi membrane] + 2.8144e-07 prot_P38954 [cytoplasm] => inositol phosphomannosylinositol phosphoceramide C (C26) [Golgi] + diglyceride (1-18:0, 2-16:1) [Golgi membrane] | several | - | IPT1 | -
r_3407No1: inositolphosphotransferase (PI (1-18:1, 2-16:1) MIPC-C (C26)) (No1) | mannosylinositol phosphorylceramide C (C26) [Golgi] + 1-phosphatidyl-1D-myo-inositol (1-18:1, 2-16:1) [Golgi membrane] + 2.8144e-07 prot_P38954 [cytoplasm] => inositol phosphomannosylinositol phosphoceramide C (C26) [Golgi] + diglyceride (1-18:1, 2-16:1) [Golgi membrane] | several | - | IPT1 | -
r_3408No1: inositolphosphotransferase (PI (1-16:0, 2-18:1) MIPC-C (C26)) (No1) | mannosylinositol phosphorylceramide C (C26) [Golgi] + 1-phosphatidyl-1D-myo-inositol (1-16:0, 2-18:1) [Golgi membrane] + 2.8144e-07 prot_P38954 [cytoplasm] => inositol phosphomannosylinositol phosphoceramide C (C26) [Golgi] + diglyceride (1-16:0, 2-18:1) [Golgi membrane] | several | - | IPT1 | -
r_3409No1: inositolphosphotransferase (PI (1-16:1, 2-18:1) MIPC-C (C26)) (No1) | mannosylinositol phosphorylceramide C (C26) [Golgi] + 1-phosphatidyl-1D-myo-inositol (1-16:1, 2-18:1) [Golgi membrane] + 2.8144e-07 prot_P38954 [cytoplasm] => inositol phosphomannosylinositol phosphoceramide C (C26) [Golgi] + diglyceride (1-16:1, 2-18:1) [Golgi membrane] | several | - | IPT1 | -
r_3410No1: inositolphosphotransferase (PI (1-18:0, 2-18:1) MIPC-C (C26)) (No1) | mannosylinositol phosphorylceramide C (C26) [Golgi] + 1-phosphatidyl-1D-myo-inositol (1-18:0, 2-18:1) [Golgi membrane] + 2.8144e-07 prot_P38954 [cytoplasm] => inositol phosphomannosylinositol phosphoceramide C (C26) [Golgi] + diglyceride (1-18:0, 2-18:1) [Golgi membrane] | several | - | IPT1 | -
r_3411No1: inositolphosphotransferase (PI (1-18:1, 2-18:1) MIPC-C (C26)) (No1) | mannosylinositol phosphorylceramide C (C26) [Golgi] + 1-phosphatidyl-1D-myo-inositol (1-18:1, 2-18:1) [Golgi membrane] + 2.8144e-07 prot_P38954 [cytoplasm] => inositol phosphomannosylinositol phosphoceramide C (C26) [Golgi] + diglyceride (1-18:1, 2-18:1) [Golgi membrane] | several | - | IPT1 | -
r_0754No2: MIPC synthase (No2) | 3.9179e-06 prot_P35206 [cytoplasm] + 3.9179e-06 prot_P33300 [cytoplasm] + pmet_r_0754 [Golgi] => GDP [Golgi] + mannosylinositol phosphorylceramide C (C26) [Golgi] | several | - | CSG2 and SUR1 | -
arm_r_0755: MIPC synthase (arm) | GDP-alpha-D-mannose + inositol-P-ceramide D (C24) => pmet_r_0755 | Golgi | - | (CSG2 and CSH1) or (CSG2 and SUR1) | -
r_0755No1: MIPC synthase (No1) | 0.0029869 prot_P35206 [cytoplasm] + 0.0029869 prot_P38287 [cytoplasm] + pmet_r_0755 [Golgi] => GDP [Golgi] + mannosylinositol phosphorylceramide D (C24) [Golgi] | several | - | CSG2 and CSH1 | -
r_1517: mannosylinositol phosphorylceramide D (C24) [Golgi] SLIME rxn | mannosylinositol phosphorylceramide D (C24) [Golgi] => 1.1044 mannosylinositol phosphorylceramide backbone [Golgi] + 0.284483 C18:0 chain [cytoplasm] + 0.368644 C24:0 chain [cytoplasm] | several | - | - | -
r_1941: MIPC transport | mannosylinositol phosphorylceramide D (C24) [Golgi] => mannosylinositol phosphorylceramide D (C24) [endoplasmic reticulum] | several | - | - | -
r_1941_REV: MIPC transport (reversible) | mannosylinositol phosphorylceramide D (C24) [endoplasmic reticulum] => mannosylinositol phosphorylceramide D (C24) [Golgi] | several | - | - | -
r_3412No1: inositolphosphotransferase (PI (1-16:0, 2-16:1) MIPC-D (C24)) (No1) | mannosylinositol phosphorylceramide D (C24) [Golgi] + 1-phosphatidyl-1D-myo-inositol (1-16:0, 2-16:1) [Golgi membrane] + 2.8144e-07 prot_P38954 [cytoplasm] => inositol phosphomannosylinositol phosphoceramide D (C24) [Golgi] + diglyceride (1-16:0, 2-16:1) [Golgi membrane] | several | - | IPT1 | -
r_1487: inositol phosphomannosylinositol phosphoceramide D (C24) [Golgi] SLIME rxn | inositol phosphomannosylinositol phosphoceramide D (C24) [Golgi] => 1.34653 inositol phosphomannosylinositol phosphoceramide backbone [Golgi] + 0.284483 C18:0 chain [cytoplasm] + 0.368644 C24:0 chain [cytoplasm] | several | - | - | -
r_1924: M(IP)2C transport | inositol phosphomannosylinositol phosphoceramide D (C24) [Golgi] => inositol phosphomannosylinositol phosphoceramide D (C24) [endoplasmic reticulum] | several | - | - | -
r_1924_REV: M(IP)2C transport (reversible) | inositol phosphomannosylinositol phosphoceramide D (C24) [endoplasmic reticulum] => inositol phosphomannosylinositol phosphoceramide D (C24) [Golgi] | several | - | - | -
r_3413No1: inositolphosphotransferase (PI (1-16:1, 2-16:1) MIPC-D (C24)) (No1) | mannosylinositol phosphorylceramide D (C24) [Golgi] + 1-phosphatidyl-1D-myo-inositol (1-16:1, 2-16:1) [Golgi membrane] + 2.8144e-07 prot_P38954 [cytoplasm] => inositol phosphomannosylinositol phosphoceramide D (C24) [Golgi] + diglyceride (1-16:1, 2-16:1) [Golgi membrane] | several | - | IPT1 | -
r_3414No1: inositolphosphotransferase (PI (1-18:0, 2-16:1) MIPC-D (C24)) (No1) | mannosylinositol phosphorylceramide D (C24) [Golgi] + 1-phosphatidyl-1D-myo-inositol (1-18:0, 2-16:1) [Golgi membrane] + 2.8144e-07 prot_P38954 [cytoplasm] => inositol phosphomannosylinositol phosphoceramide D (C24) [Golgi] + diglyceride (1-18:0, 2-16:1) [Golgi membrane] | several | - | IPT1 | -
r_3415No1: inositolphosphotransferase (PI (1-18:1, 2-16:1) MIPC-D (C24)) (No1) | mannosylinositol phosphorylceramide D (C24) [Golgi] + 1-phosphatidyl-1D-myo-inositol (1-18:1, 2-16:1) [Golgi membrane] + 2.8144e-07 prot_P38954 [cytoplasm] => inositol phosphomannosylinositol phosphoceramide D (C24) [Golgi] + diglyceride (1-18:1, 2-16:1) [Golgi membrane] | several | - | IPT1 | -
r_3416No1: inositolphosphotransferase (PI (1-16:0, 2-18:1) MIPC-D (C24)) (No1) | mannosylinositol phosphorylceramide D (C24) [Golgi] + 1-phosphatidyl-1D-myo-inositol (1-16:0, 2-18:1) [Golgi membrane] + 2.8144e-07 prot_P38954 [cytoplasm] => inositol phosphomannosylinositol phosphoceramide D (C24) [Golgi] + diglyceride (1-16:0, 2-18:1) [Golgi membrane] | several | - | IPT1 | -
r_3417No1: inositolphosphotransferase (PI (1-16:1, 2-18:1) MIPC-D (C24)) (No1) | mannosylinositol phosphorylceramide D (C24) [Golgi] + 1-phosphatidyl-1D-myo-inositol (1-16:1, 2-18:1) [Golgi membrane] + 2.8144e-07 prot_P38954 [cytoplasm] => inositol phosphomannosylinositol phosphoceramide D (C24) [Golgi] + diglyceride (1-16:1, 2-18:1) [Golgi membrane] | several | - | IPT1 | -
r_3418No1: inositolphosphotransferase (PI (1-18:0, 2-18:1) MIPC-D (C24)) (No1) | mannosylinositol phosphorylceramide D (C24) [Golgi] + 1-phosphatidyl-1D-myo-inositol (1-18:0, 2-18:1) [Golgi membrane] + 2.8144e-07 prot_P38954 [cytoplasm] => inositol phosphomannosylinositol phosphoceramide D (C24) [Golgi] + diglyceride (1-18:0, 2-18:1) [Golgi membrane] | several | - | IPT1 | -
r_3419No1: inositolphosphotransferase (PI (1-18:1, 2-18:1) MIPC-D (C24)) (No1) | mannosylinositol phosphorylceramide D (C24) [Golgi] + 1-phosphatidyl-1D-myo-inositol (1-18:1, 2-18:1) [Golgi membrane] + 2.8144e-07 prot_P38954 [cytoplasm] => inositol phosphomannosylinositol phosphoceramide D (C24) [Golgi] + diglyceride (1-18:1, 2-18:1) [Golgi membrane] | several | - | IPT1 | -
r_0755No2: MIPC synthase (No2) | 3.9179e-06 prot_P35206 [cytoplasm] + 3.9179e-06 prot_P33300 [cytoplasm] + pmet_r_0755 [Golgi] => GDP [Golgi] + mannosylinositol phosphorylceramide D (C24) [Golgi] | several | - | CSG2 and SUR1 | -
arm_r_0756: MIPC synthase (arm) | GDP-alpha-D-mannose + inositol-P-ceramide D (C26) => pmet_r_0756 | Golgi | - | (CSG2 and CSH1) or (CSG2 and SUR1) | -
r_0756No1: MIPC synthase (No1) | 0.0029869 prot_P35206 [cytoplasm] + 0.0029869 prot_P38287 [cytoplasm] + pmet_r_0756 [Golgi] => GDP [Golgi] + mannosylinositol phosphorylceramide D (C26) [Golgi] | several | - | CSG2 and CSH1 | -
r_1518: mannosylinositol phosphorylceramide D (C26) [Golgi] SLIME rxn | mannosylinositol phosphorylceramide D (C26) [Golgi] => 1.13246 mannosylinositol phosphorylceramide backbone [Golgi] + 0.284483 C18:0 chain [cytoplasm] + 0.396698 C26:0 chain [cytoplasm] | several | - | - | -
r_1946: MIPC transport | mannosylinositol phosphorylceramide D (C26) [Golgi] => mannosylinositol phosphorylceramide D (C26) [endoplasmic reticulum] | several | - | - | -
r_1946_REV: MIPC transport (reversible) | mannosylinositol phosphorylceramide D (C26) [endoplasmic reticulum] => mannosylinositol phosphorylceramide D (C26) [Golgi] | several | - | - | -
r_3420No1: inositolphosphotransferase (PI (1-16:0, 2-16:1) MIPC-D (C26)) (No1) | mannosylinositol phosphorylceramide D (C26) [Golgi] + 1-phosphatidyl-1D-myo-inositol (1-16:0, 2-16:1) [Golgi membrane] + 2.8144e-07 prot_P38954 [cytoplasm] => inositol phosphomannosylinositol phosphoceramide D (C26) [Golgi] + diglyceride (1-16:0, 2-16:1) [Golgi membrane] | several | - | IPT1 | -
r_1488: inositol phosphomannosylinositol phosphoceramide D (C26) [Golgi] SLIME rxn | inositol phosphomannosylinositol phosphoceramide D (C26) [Golgi] => 1.37458 inositol phosphomannosylinositol phosphoceramide backbone [Golgi] + 0.284483 C18:0 chain [cytoplasm] + 0.396698 C26:0 chain [cytoplasm] | several | - | - | -
r_1929: M(IP)2C transport | inositol phosphomannosylinositol phosphoceramide D (C26) [Golgi] => inositol phosphomannosylinositol phosphoceramide D (C26) [endoplasmic reticulum] | several | - | - | -
r_1929_REV: M(IP)2C transport (reversible) | inositol phosphomannosylinositol phosphoceramide D (C26) [endoplasmic reticulum] => inositol phosphomannosylinositol phosphoceramide D (C26) [Golgi] | several | - | - | -
r_3421No1: inositolphosphotransferase (PI (1-16:1, 2-16:1) MIPC-D (C26)) (No1) | mannosylinositol phosphorylceramide D (C26) [Golgi] + 1-phosphatidyl-1D-myo-inositol (1-16:1, 2-16:1) [Golgi membrane] + 2.8144e-07 prot_P38954 [cytoplasm] => inositol phosphomannosylinositol phosphoceramide D (C26) [Golgi] + diglyceride (1-16:1, 2-16:1) [Golgi membrane] | several | - | IPT1 | -
r_3422No1: inositolphosphotransferase (PI (1-18:0, 2-16:1) MIPC-D (C26)) (No1) | mannosylinositol phosphorylceramide D (C26) [Golgi] + 1-phosphatidyl-1D-myo-inositol (1-18:0, 2-16:1) [Golgi membrane] + 2.8144e-07 prot_P38954 [cytoplasm] => inositol phosphomannosylinositol phosphoceramide D (C26) [Golgi] + diglyceride (1-18:0, 2-16:1) [Golgi membrane] | several | - | IPT1 | -
r_3423No1: inositolphosphotransferase (PI (1-18:1, 2-16:1) MIPC-D (C26)) (No1) | mannosylinositol phosphorylceramide D (C26) [Golgi] + 1-phosphatidyl-1D-myo-inositol (1-18:1, 2-16:1) [Golgi membrane] + 2.8144e-07 prot_P38954 [cytoplasm] => inositol phosphomannosylinositol phosphoceramide D (C26) [Golgi] + diglyceride (1-18:1, 2-16:1) [Golgi membrane] | several | - | IPT1 | -
r_3424No1: inositolphosphotransferase (PI (1-16:0, 2-18:1) MIPC-D (C26)) (No1) | mannosylinositol phosphorylceramide D (C26) [Golgi] + 1-phosphatidyl-1D-myo-inositol (1-16:0, 2-18:1) [Golgi membrane] + 2.8144e-07 prot_P38954 [cytoplasm] => inositol phosphomannosylinositol phosphoceramide D (C26) [Golgi] + diglyceride (1-16:0, 2-18:1) [Golgi membrane] | several | - | IPT1 | -
r_3425No1: inositolphosphotransferase (PI (1-16:1, 2-18:1) MIPC-D (C26)) (No1) | mannosylinositol phosphorylceramide D (C26) [Golgi] + 1-phosphatidyl-1D-myo-inositol (1-16:1, 2-18:1) [Golgi membrane] + 2.8144e-07 prot_P38954 [cytoplasm] => inositol phosphomannosylinositol phosphoceramide D (C26) [Golgi] + diglyceride (1-16:1, 2-18:1) [Golgi membrane] | several | - | IPT1 | -
r_3426No1: inositolphosphotransferase (PI (1-18:0, 2-18:1) MIPC-D (C26)) (No1) | mannosylinositol phosphorylceramide D (C26) [Golgi] + 1-phosphatidyl-1D-myo-inositol (1-18:0, 2-18:1) [Golgi membrane] + 2.8144e-07 prot_P38954 [cytoplasm] => inositol phosphomannosylinositol phosphoceramide D (C26) [Golgi] + diglyceride (1-18:0, 2-18:1) [Golgi membrane] | several | - | IPT1 | -
r_3427No1: inositolphosphotransferase (PI (1-18:1, 2-18:1) MIPC-D (C26)) (No1) | mannosylinositol phosphorylceramide D (C26) [Golgi] + 1-phosphatidyl-1D-myo-inositol (1-18:1, 2-18:1) [Golgi membrane] + 2.8144e-07 prot_P38954 [cytoplasm] => inositol phosphomannosylinositol phosphoceramide D (C26) [Golgi] + diglyceride (1-18:1, 2-18:1) [Golgi membrane] | several | - | IPT1 | -
r_0756No2: MIPC synthase (No2) | 3.9179e-06 prot_P35206 [cytoplasm] + 3.9179e-06 prot_P33300 [cytoplasm] + pmet_r_0756 [Golgi] => GDP [Golgi] + mannosylinositol phosphorylceramide D (C26) [Golgi] | several | - | CSG2 and SUR1 | -
draw_prot_P32622 | 55.873 prot_pool => prot_P32622 | cytoplasm | - | YEF1 | -
draw_prot_P32626 | 25.1871 prot_pool => prot_P32626 | cytoplasm | - | UTR4 | -
draw_prot_P32642 | 27.4926 prot_pool => prot_P32642 | cytoplasm | - | GRX4 | -
draw_prot_P32643 | 34.7679 prot_pool => prot_P32643 | cytoplasm | - | TMT1 | -
draw_prot_P32656 | 26.2932 prot_pool => prot_P32656 | cytoplasm | - | GCG1 | -
draw_prot_P32771 | 41.0415 prot_pool => prot_P32771 | cytoplasm | - | SFA1 | -
draw_prot_P32784 | 85.6934 prot_pool => prot_P32784 | cytoplasm | - | SCT1 | -
draw_prot_P32785 | 44.6165 prot_pool => prot_P32785 | cytoplasm | - | FMT1 | -
draw_prot_P32791 | 78.8529 prot_pool => prot_P32791 | cytoplasm | - | FRE1 | -
draw_prot_P32796 | 77.241 prot_pool => prot_P32796 | cytoplasm | - | CAT2 | -
draw_prot_P32799 | 15.021 prot_pool => prot_P32799 | cytoplasm | - | COX13 | -
draw_prot_P32842 | 17.0373 prot_pool => prot_P32842 | cytoplasm | - | VMA11 | -
draw_prot_P32861 | 55.9873 prot_pool => prot_P32861 | cytoplasm | - | UGP1 | -
draw_prot_P32874 | 259.161 prot_pool => prot_P32874 | cytoplasm | - | HFA1 | -
draw_prot_P32875 | 46.2467 prot_pool => prot_P32875 | cytoplasm | - | LIP5 | -
draw_prot_P32891 | 65.2919 prot_pool => prot_P32891 | cytoplasm | - | DLD1 | -
draw_prot_P32895 | 47.0471 prot_pool => prot_P32895 | cytoplasm | - | PRS1 | -
draw_prot_P32903 | 4.5005 prot_pool => prot_P32903 | cytoplasm | - | PMP1 | -
draw_prot_P32906 | 63.0566 prot_pool => prot_P32906 | cytoplasm | - | MNS1 | -
draw_prot_P33300 | 44.8076 prot_pool => prot_P33300 | cytoplasm | - | SUR1 | -
draw_prot_P33312 | 27.1159 prot_pool => prot_P33312 | cytoplasm | - | RIB7 | -
draw_prot_P33315 | 75.0286 prot_pool => prot_P33315 | cytoplasm | - | TKL2 | -
draw_prot_P33317 | 15.3072 prot_pool => prot_P33317 | cytoplasm | - | DUT1 | -
draw_prot_P33327 | 124.331 prot_pool => prot_P33327 | cytoplasm | - | GDH2 | -
draw_prot_P33330 | 43.415 prot_pool => prot_P33330 | cytoplasm | - | SER1 | -